Styrene degradation in Pedobacter heparinus (strain ATCC 13125 / DSM 2366 / NCIB 9290)
Subsystem of Path2Models BMID000000140907, a genome-scale metabolic model of Pedobacter heparinus (strain ATCC 13125 / DSM 2366 / NCIB 9290). It holds 2 reactions and 4 genes.
The model assigns no subsystems; reactions are grouped by the KEGG pathway of their KEGG reaction, so a group may be only a fragment of its pathway. Arrows are two-way because the pipeline did not curate directions.

1. Homogentisate:oxygen 1,2-oxidoreductase (decyclizing) (MNXR2959_i), EC 1.13.11.5
   H(+) + 4-maleylacetoacetate <-> homogentisate + dioxygen  (intracellular)
   Genes: Phep_3280 or MetaCyc_GHL9_3316_MONOMER

2. 4-fumarylacetoacetate fumarylhydrolase (MNXR2339_i), EC 3.7.1.2
   H2O + 4-fumarylacetoacetate(2-) <-> H(+) + acetoacetate + fumarate(2-)  (intracellular)
   Genes: MetaCyc_GHL9_893_MONOMER or MetaCyc_GHL9_3313_MONOMER

Genes: Phep_3280, MetaCyc_GHL9_3316_MONOMER, MetaCyc_GHL9_893_MONOMER, MetaCyc_GHL9_3313_MONOMER